Pantothenate and CoA biosynthesis in Arabidopsis thaliana
Subsystem of Model Exported from COBRA Toolbox (emilpaulitz/PCM), a genome-scale metabolic model of Arabidopsis thaliana. It holds 3 reactions and 2 genes.
The model file names no subsystems; reactions are grouped by the subsystem or pathway that their identifiers have in BiGG, VMH, KEGG or MetaCyc, so a group may be only a fragment of its pathway.

- H+ + 2 Pyruvate + 1.25233 prot_P17597 -> CO2 + 2-Acetolactate in the chloroplast. pyruvate:pyruvate acetaldehydetransferase (decarboxylating);, encoded by CSR1.
- H+ + NADPH + 2-Acetolactate + 12.6611 prot_Q05758 -> NADP+ + (R)-2,3-dihydroxy-3-methylbutanoate in the chloroplast. 2,3-Dihydroxy-3-methylbutanoate:NADP+ oxidoreductase (isomerizing), encoded by AT3G58610.
- NADP+ + (R)-2,3-dihydroxy-3-methylbutanoate + 3.93901 prot_Q05758 -> H+ + NADPH + 2-Acetolactate in the chloroplast. 2,3-Dihydroxy-3-methylbutanoate:NADP+ oxidoreductase (isomerizing) (reversible), encoded by AT3G58610.

Genes: CSR1, AT3G58610